Pathway: Bacterial secretion system - Lactobacillus johnsonii FI9785
KEGG pathway ljf03070
Organism: Lactobacillus johnsonii FI9785 (Prokaryotes > Bacteria > Bacilli > Lactobacillus)
The steps and any description are KEGG's general ones. This genome's genes are matched to them by orthology.
Class: Environmental Information Processing > Membrane transport

Genes
secE (FI9785_428): preprotein translocase SecE subunit [K03073]
secG (FI9785_1332): preprotein translocase SecG subunit [K03075]
secY (FI9785_377): secY [K03076]
yajC (FI9785_485): yajC [K03210]
FI9785_1423: membrane protein [K03217]
FI9785_1808: conserved membrane protein [K03217]
secA (FI9785_1357): Preprotein translocase subunit SecA [K03070; EC 7.4.2.8]
ftsY (FI9785_746): signal recognition particle receptor FtsY [K03110]
FI9785_750: signal recognition particle protein [K03106; EC 3.6.5.4]
